Metabolic pathways - Nelumbo nucifera (sacred lotus) (part 3 of 12)
KEGG pathway nnu01100
Organism: Nelumbo nucifera (sacred lotus) (Eukaryotes > Plants > Eudicots > Lotus family)
The steps and any description are KEGG's general ones. This genome's genes are matched to them by orthology.

## De novo purine biosynthesis, PRPP + glutamine => IMP (module M00048, complete in this genome)
3) 5'-Phosphoribosylglycinamide <=> 5'-Phosphoribosyl-N-formylglycinamide. 10-Formyltetrahydrofolate + 5'-Phosphoribosylglycinamide <=> Tetrahydrofolate + 5'-Phosphoribosyl-N-formylglycinamide (R04325, EC 2.1.2.2). Catalysed by phosphoribosylglycinamide formyltransferase: 104594138.
4) 5'-Phosphoribosyl-N-formylglycinamide <=> 2-(Formamido)-N1-(5'-phosphoribosyl)acetamidine. ATP + 5'-Phosphoribosyl-N-formylglycinamide + L-Glutamine + H2O <=> ADP + Orthophosphate + 2-(Formamido)-N1-(5'-phosphoribosyl)acetamidine + L-Glutamate (R04463, EC 6.3.5.3). Catalysed by phosphoribosylformylglycinamidine synthase: PUR4 (104586958).
5) 2-(Formamido)-N1-(5'-phosphoribosyl)acetamidine <=> Aminoimidazole ribotide. ATP + 2-(Formamido)-N1-(5'-phosphoribosyl)acetamidine <=> ADP + Orthophosphate + Aminoimidazole ribotide (R04208, EC 6.3.3.1). Catalysed by phosphoribosylformylglycinamidine cyclo-ligase: PUR5 (104598835).
6) Aminoimidazole ribotide <=> 5-Carboxyamino-1-(5-phospho-D-ribosyl)imidazole. Reaction R07404. No gene is listed for this step.
7) 5-Carboxyamino-1-(5-phospho-D-ribosyl)imidazole <=> 1-(5-Phospho-D-ribosyl)-5-amino-4-imidazolecarboxylate. Reaction R07405. No gene is listed for this step.
- Alternative to steps 6-7: Aminoimidazole ribotide <=> 1-(5-Phospho-D-ribosyl)-5-amino-4-imidazolecarboxylate. 1-(5-Phospho-D-ribosyl)-5-amino-4-imidazolecarboxylate <=> Aminoimidazole ribotide + CO2 (R04209, EC 4.1.1.21). Catalysed by phosphoribosylaminoimidazole carboxylase: 104589619, 104610105.
8) 1-(5-Phospho-D-ribosyl)-5-amino-4-imidazolecarboxylate <=> 1-(5'-Phosphoribosyl)-5-amino-4-(N-succinocarboxamide)-imidazole. ATP + 1-(5-Phospho-D-ribosyl)-5-amino-4-imidazolecarboxylate + L-Aspartate <=> ADP + Orthophosphate + 1-(5'-Phosphoribosyl)-5-amino-4-(N-succinocarboxamide)-imidazole (R04591, EC 6.3.2.6). Catalysed by phosphoribosylaminoimidazole-succinocarboxamide synthase: PUR7 (104612041).
9) 1-(5'-Phosphoribosyl)-5-amino-4-(N-succinocarboxamide)-imidazole <=> 1-(5'-Phosphoribosyl)-5-amino-4-imidazolecarboxamide. 1-(5'-Phosphoribosyl)-5-amino-4-(N-succinocarboxamide)-imidazole <=> Fumarate + 1-(5'-Phosphoribosyl)-5-amino-4-imidazolecarboxamide (R04559, EC 4.3.2.2). Catalysed by adenylosuccinate lyase: 104590580.
10) 1-(5'-Phosphoribosyl)-5-amino-4-imidazolecarboxamide <=> 1-(5'-Phosphoribosyl)-5-formamido-4-imidazolecarboxamide. 10-Formyltetrahydrofolate + 1-(5'-Phosphoribosyl)-5-amino-4-imidazolecarboxamide <=> Tetrahydrofolate + 1-(5'-Phosphoribosyl)-5-formamido-4-imidazolecarboxamide (R04560, EC 2.1.2.3). Catalysed by phosphoribosylaminoimidazolecarboxamide formyltransferase / IMP cyclohydrolase: 104611013.
11) 1-(5'-Phosphoribosyl)-5-formamido-4-imidazolecarboxamide <=> IMP. IMP + H2O <=> 1-(5'-Phosphoribosyl)-5-formamido-4-imidazolecarboxamide (R01127, EC 3.5.4.10). Catalysed by phosphoribosylaminoimidazolecarboxamide formyltransferase / IMP cyclohydrolase: 104611013.

## Methionine salvage pathway (module M00034, complete in this genome)
1) L-Methionine <=> S-Adenosyl-L-methionine. Orthophosphate + Diphosphate + S-Adenosyl-L-methionine <=> ATP + L-Methionine + H2O (R00177, EC 2.5.1.6). Catalysed by S-adenosylmethionine synthetase: 104586311, 104604526, SAM-2 (104607120), 104611256.
2) S-Adenosyl-L-methionine <=> S-Adenosylmethioninamine. S-Adenosyl-L-methionine + H+ <=> S-Adenosylmethioninamine + CO2 (R00178, EC 4.1.1.50). Catalysed by S-adenosylmethionine decarboxylase: 104596389, 104597810, 104600521, 104605387, 104612303, BUD2 (104613135).
3) S-Adenosylmethioninamine <=> 5'-Methylthioadenosine. S-Adenosylmethioninamine + Putrescine <=> 5'-Methylthioadenosine + Spermidine (R01920, EC 2.5.1.16). Catalysed by spermidine synthase: 104593236, SPDS3 (104600373), 104607898.
4) 5'-Methylthioadenosine <=> 5-Methylthio-D-ribose. 5'-Methylthioadenosine + H2O <=> Adenine + 5-Methylthio-D-ribose (R01401, EC 3.2.2.16). Catalysed by 5'-methylthioadenosine nucleosidase: 104605304.
5) 5-Methylthio-D-ribose <=> S-Methyl-5-thio-D-ribose 1-phosphate. ATP + 5-Methylthio-D-ribose <=> ADP + S-Methyl-5-thio-D-ribose 1-phosphate (R04143, EC 2.7.1.100). Catalysed by 5-methylthioribose kinase: MTK (104607365).
6) S-Methyl-5-thio-D-ribose 1-phosphate <=> S-Methyl-5-thio-D-ribulose 1-phosphate (R04420, EC 5.3.1.23). Catalysed by methylthioribose-1-phosphate isomerase: 104600518.
7) S-Methyl-5-thio-D-ribulose 1-phosphate <=> 2,3-Diketo-5-methylthiopentyl-1-phosphate. S-Methyl-5-thio-D-ribulose 1-phosphate <=> 2,3-Diketo-5-methylthiopentyl-1-phosphate + H2O (R07392, EC 4.2.1.109). Catalysed by methylthioribulose 1-phosphate dehydratase / enolase-phosphatase E1: 104588511, 104603392.
8) 2,3-Diketo-5-methylthiopentyl-1-phosphate <=> 2-Hydroxy-3-keto-5-methylthiopentenyl-1-phosphate. Reaction R07393. No gene is listed for this step.
9) 2-Hydroxy-3-keto-5-methylthiopentenyl-1-phosphate <=> 1,2-Dihydroxy-5-(methylthio)pent-1-en-3-one. Reaction R07394. No gene is listed for this step.
- Alternative to steps 8-9: 2,3-Diketo-5-methylthiopentyl-1-phosphate <=> 1,2-Dihydroxy-5-(methylthio)pent-1-en-3-one. 2,3-Diketo-5-methylthiopentyl-1-phosphate + H2O <=> 1,2-Dihydroxy-5-(methylthio)pent-1-en-3-one + Orthophosphate (R07395, EC 3.1.3.77). Catalysed by methylthioribulose 1-phosphate dehydratase / enolase-phosphatase E1: 104588511, 104603392.
10) 1,2-Dihydroxy-5-(methylthio)pent-1-en-3-one <=> 4-Methylthio-2-oxobutanoic acid. 1,2-Dihydroxy-5-(methylthio)pent-1-en-3-one + Oxygen <=> 4-Methylthio-2-oxobutanoic acid + Formate (R07364, EC 1.13.11.54). Catalysed by 1,2-dihydroxy-3-keto-5-methylthiopentene dioxygenase: ARD4 (104596617), 104596618.
11) 4-Methylthio-2-oxobutanoic acid => L-Methionine. 4-Methylthio-2-oxobutanoic acid + L-Glutamate <=> L-Methionine + 2-Oxoglutarate (R07396, EC 2.6.1.5). Catalysed by tyrosine aminotransferase: 104592560, 104599456, 104599457, 104608160. Alternatively: L-Glutamine + 4-Methylthio-2-oxobutanoic acid <=> 2-Oxoglutaramate + L-Methionine (R12507, EC 2.6.1.117). Catalysed by L-glutamine---4-(methylsulfanyl)-2-oxobutanoate aminotransferase: 104608496.

## Heme biosynthesis, plants and bacteria, glutamate => heme (module M00121, complete in this genome)
1) L-Glutamate <=> L-Glutamyl-tRNA(Glu). tRNA(Glu) + L-Glutamate + ATP <=> L-Glutamyl-tRNA(Glu) + Diphosphate + AMP (R05578, EC 6.1.1.17). Catalysed by glutamyl-tRNA synthetase: 104596688, ERS (104606861).
2) L-Glutamyl-tRNA(Glu) <=> (S)-4-Amino-5-oxopentanoate. L-Glutamyl-tRNA(Glu) + NADPH + H+ <=> (S)-4-Amino-5-oxopentanoate + tRNA(Glu) + NADP+ (R04109, EC 1.2.1.70). Catalysed by glutamyl-tRNA reductase: 104595576, 104610544.
3) (S)-4-Amino-5-oxopentanoate <=> 5-Aminolevulinate. 5-Aminolevulinate <=> (S)-4-Amino-5-oxopentanoate (R02272, EC 5.4.3.8). Catalysed by glutamate-1-semialdehyde 2,1-aminomutase: 104591788.
4) 5-Aminolevulinate <=> Porphobilinogen. 2 5-Aminolevulinate <=> Porphobilinogen + 2 H2O (R00036, EC 4.2.1.24). Catalysed by porphobilinogen synthase: HEMB1 (104597834).
5) Porphobilinogen <=> Hydroxymethylbilane. 4 Porphobilinogen + H2O <=> Hydroxymethylbilane + 4 Ammonia (R00084, EC 2.5.1.61). Catalysed by hydroxymethylbilane synthase: HEMC (104610973).
6) Hydroxymethylbilane <=> Uroporphyrinogen III. Hydroxymethylbilane <=> Uroporphyrinogen III + H2O (R03165, EC 4.2.1.75). Catalysed by uroporphyrinogen-III synthase: HEMD (104605667).
7) Uroporphyrinogen III <=> Coproporphyrinogen III. Uroporphyrinogen III <=> Coproporphyrinogen III + 4 CO2 (R03197, EC 4.1.1.37). Catalysed by uroporphyrinogen decarboxylase: HEME1 (104592094), HEME2 (104594534).
8) Coproporphyrinogen III <=> Protoporphyrinogen IX. Coproporphyrinogen III + Oxygen <=> Protoporphyrinogen IX + 2 CO2 + 2 H2O (R03220, EC 1.3.3.3). Catalysed by coproporphyrinogen III oxidase: 104599771.
9) Protoporphyrinogen IX <=> Protoporphyrin. Protoporphyrinogen IX + 3 Oxygen <=> Protoporphyrin + 3 Hydrogen peroxide (R03222, EC 1.3.3.4). Catalysed by protoporphyrinogen/coproporphyrinogen III oxidase: 104585578, HEMG2 (104592929).
10) Protoporphyrin <=> Heme. Protoporphyrin + Fe2+ <=> Heme + 2 H+ (R00310, EC 4.98.1.1). Catalysed by protoporphyrin/coproporphyrin ferrochelatase: FC2 (104599663), 104600654, FC1 (104600774).

## Phylloquinone biosynthesis, chorismate (+ phytyl-PP) => phylloquinol (module M00932, complete in this genome)
1) Chorismate <=> Isochorismate (R01717, EC 5.4.4.2). Catalysed by menaquinone-specific isochorismate synthase: 104596869; isochorismate synthase / 2-succinyl-5-enolpyruvyl-6-hydroxy-3-cyclohexene-1-carboxylate synthase / 2-succinyl-6-hydroxy-2,4-cyclohexadiene-1-carboxylate synthase / o-succinylbenzoate synthase: PHYLLO (104597836).
2) Isochorismate <=> 2-Succinyl-5-enolpyruvyl-6-hydroxy-3-cyclohexene-1-carboxylate. Isochorismate + 2-Oxoglutarate <=> 2-Succinyl-5-enolpyruvyl-6-hydroxy-3-cyclohexene-1-carboxylate + CO2 (R08165, EC 2.2.1.9). Catalysed by isochorismate synthase / 2-succinyl-5-enolpyruvyl-6-hydroxy-3-cyclohexene-1-carboxylate synthase / 2-succinyl-6-hydroxy-2,4-cyclohexadiene-1-carboxylate synthase / o-succinylbenzoate synthase: PHYLLO.
3) 2-Succinyl-5-enolpyruvyl-6-hydroxy-3-cyclohexene-1-carboxylate <=> (1R,6R)-6-Hydroxy-2-succinylcyclohexa-2,4-diene-1-carboxylate. 2-Succinyl-5-enolpyruvyl-6-hydroxy-3-cyclohexene-1-carboxylate <=> (1R,6R)-6-Hydroxy-2-succinylcyclohexa-2,4-diene-1-carboxylate + Pyruvate (R08166, EC 4.2.99.20). Catalysed by isochorismate synthase / 2-succinyl-5-enolpyruvyl-6-hydroxy-3-cyclohexene-1-carboxylate synthase / 2-succinyl-6-hydroxy-2,4-cyclohexadiene-1-carboxylate synthase / o-succinylbenzoate synthase: PHYLLO.
4) (1R,6R)-6-Hydroxy-2-succinylcyclohexa-2,4-diene-1-carboxylate <=> 2-Succinylbenzoate. 2-Succinylbenzoate + H2O <=> (1R,6R)-6-Hydroxy-2-succinylcyclohexa-2,4-diene-1-carboxylate (R04031, EC 4.2.1.113). Catalysed by isochorismate synthase / 2-succinyl-5-enolpyruvyl-6-hydroxy-3-cyclohexene-1-carboxylate synthase / 2-succinyl-6-hydroxy-2,4-cyclohexadiene-1-carboxylate synthase / o-succinylbenzoate synthase: PHYLLO.
5) 2-Succinylbenzoate <=> 2-Succinylbenzoyl-CoA. ATP + 2-Succinylbenzoate + CoA <=> AMP + Diphosphate + 2-Succinylbenzoyl-CoA (R04030, EC 6.2.1.26). Catalysed by o-succinylbenzoate---CoA ligase: AAE14 (104610840).
6) 2-Succinylbenzoyl-CoA <=> 1,4-Dihydroxy-2-naphthoyl-CoA. 2-Succinylbenzoyl-CoA <=> 1,4-Dihydroxy-2-naphthoyl-CoA + H2O (R07263, EC 4.1.3.36). Catalysed by naphthoate synthase: ECHID (104611045).
7) 1,4-Dihydroxy-2-naphthoyl-CoA <=> 1,4-Dihydroxy-2-naphthoate. 1,4-Dihydroxy-2-naphthoyl-CoA + H2O <=> 1,4-Dihydroxy-2-naphthoate + CoA (R07262, EC 3.1.2.28). Catalysed by 1,4-dihydroxy-2-naphthoyl-CoA hydrolase: DHNAT1 (104613530), 104613532.
8) 1,4-Dihydroxy-2-naphthoate <=> 2-Carboxy-1,4-naphthoquinone. Reaction R12254. No gene is listed for this step.
9) 2-Carboxy-1,4-naphthoquinone + Phytyl diphosphate <=> 2-Phytyl-1,4-naphthoquinone. Phytyl diphosphate + 2-Carboxy-1,4-naphthoquinone <=> 2-Phytyl-1,4-naphthoquinone + Diphosphate + CO2 (R12255, EC 2.5.1.130). Catalysed by 2-carboxy-1,4-naphthoquinone phytyltransferase: ABC4 (104604508).
10) 2-Phytyl-1,4-naphthoquinone <=> Demethylphylloquinol. 2-Phytyl-1,4-naphthoquinone + NADPH + H+ <=> Demethylphylloquinol + NADP+ (R11061, EC 1.6.5.12). Catalysed by demethylphylloquinone reductase: NDC1 (104587537).
11) Demethylphylloquinol <=> Phylloquinol. Demethylphylloquinol + S-Adenosyl-L-methionine <=> Phylloquinol + S-Adenosyl-L-homocysteine (R04994, EC 2.1.1.329). Catalysed by demethylphylloquinol methyltransferase: MENG (104593146).

## Riboflavin biosynthesis, plants and bacteria, GTP => riboflavin/FMN/FAD (module M00125, complete in this genome)
1) GTP <=> 2,5-Diamino-6-(5-phospho-D-ribosylamino)pyrimidin-4(3H)-one. GTP + 4 H2O <=> Formate + 2,5-Diamino-6-(5-phospho-D-ribosylamino)pyrimidin-4(3H)-one + 2 Orthophosphate (R00425, EC 3.5.4.25). Catalysed by 3,4-dihydroxy 2-butanone 4-phosphate synthase / GTP cyclohydrolase II: RIBA3 (104599270), 104604300, 104608633.
2) 2,5-Diamino-6-(5-phospho-D-ribosylamino)pyrimidin-4(3H)-one <=> 5-Amino-6-(5'-phosphoribosylamino)uracil. 2,5-Diamino-6-(5-phospho-D-ribosylamino)pyrimidin-4(3H)-one + H2O <=> 5-Amino-6-(5'-phosphoribosylamino)uracil + Ammonia (R03459, EC 3.5.4.26). Catalysed by diaminohydroxyphosphoribosylaminopyrimidine deaminase / 5-amino-6-(5-phosphoribosylamino)uracil reductase: 104595175, 104605288.
3) 5-Amino-6-(5'-phosphoribosylamino)uracil <=> 5-Amino-6-(5'-phospho-D-ribitylamino)uracil. 5-Amino-6-(5'-phospho-D-ribitylamino)uracil + NADP+ <=> 5-Amino-6-(5'-phosphoribosylamino)uracil + NADPH + H+ (R03458, EC 1.1.1.193). Catalysed by diaminohydroxyphosphoribosylaminopyrimidine deaminase / 5-amino-6-(5-phosphoribosylamino)uracil reductase: 104595175, 104605288.
4) 5-Amino-6-(5'-phospho-D-ribitylamino)uracil <=> 5-Amino-6-(1-D-ribitylamino)uracil. 5-Amino-6-(5'-phospho-D-ribitylamino)uracil + H2O <=> 5-Amino-6-(1-D-ribitylamino)uracil + Orthophosphate (R07280, EC 3.1.3.104). Catalysed by FMN hydrolase / 5-amino-6-(5-phospho-D-ribitylamino)uracil phosphatase: FHY1 (104589354); 5-amino-6-(5-phospho-D-ribitylamino)uracil phosphatase: 104596078.
5) New starting compound: D-Ribulose 5-phosphate <=> L-3,4-Dihydroxybutan-2-one 4-phosphate. D-Ribulose 5-phosphate <=> L-3,4-Dihydroxybutan-2-one 4-phosphate + Formate (R07281, EC 4.1.99.12). Catalysed by 3,4-dihydroxy 2-butanone 4-phosphate synthase / GTP cyclohydrolase II: RIBA3, 104604300, 104608633.
6) 5-Amino-6-(1-D-ribitylamino)uracil + L-3,4-Dihydroxybutan-2-one 4-phosphate <=> 6,7-Dimethyl-8-(D-ribityl)lumazine. 5-Amino-6-(1-D-ribitylamino)uracil + L-3,4-Dihydroxybutan-2-one 4-phosphate <=> 6,7-Dimethyl-8-(D-ribityl)lumazine + 2 H2O + Orthophosphate (R04457, EC 2.5.1.78). Catalysed by 6,7-dimethyl-8-ribityllumazine synthase: COS1 (104612201).
7) 6,7-Dimethyl-8-(D-ribityl)lumazine <=> Riboflavin. 2 6,7-Dimethyl-8-(D-ribityl)lumazine <=> Riboflavin + 5-Amino-6-(1-D-ribitylamino)uracil (R00066, EC 2.5.1.9). Catalysed by riboflavin synthase: 104587144, 104608234.
8) Riboflavin <=> FMN. ATP + Riboflavin <=> ADP + FMN (R00549, EC 2.7.1.26). Catalysed by riboflavin kinase / FMN hydrolase: 104611604, FMN/FHY (104612283).
9) FMN <=> FAD. ATP + FMN <=> Diphosphate + FAD (R00161, EC 2.7.7.2). Catalysed by FAD synthetase: 104605376, 104612308.

## Leucine degradation, leucine => acetoacetate + acetyl-CoA (module M00036, complete in this genome)
1) L-Leucine <=> 4-Methyl-2-oxopentanoate. L-Leucine + 2-Oxoglutarate <=> 4-Methyl-2-oxopentanoate + L-Glutamate (R01090, EC 2.6.1.42). Catalysed by branched-chain amino acid aminotransferase: 104589134, 104607281, 104613172.
2) 4-Methyl-2-oxopentanoate + Enzyme N6-(lipoyl)lysine => [Dihydrolipoyllysine-residue (2-methylpropanoyl)transferase] S-(3-methylbutanoyl)dihydrolipoyllysine. 4-Methyl-2-oxopentanoate + Thiamin diphosphate <=> 3-Methyl-1-hydroxybutyl-ThPP + CO2 (R07601, EC 1.2.4.4). Catalysed by 2-oxoisovalerate dehydrogenase E1 component subunit alpha: 104599555, 104606714; 2-oxoisovalerate dehydrogenase E1 component subunit beta: 104597693. Then: 3-Methyl-1-hydroxybutyl-ThPP + Enzyme N6-(lipoyl)lysine <=> [Dihydrolipoyllysine-residue (2-methylpropanoyl)transferase] S-(3-methylbutanoyl)dihydrolipoyllysine + Thiamin diphosphate (R07602, EC 1.2.4.4). Catalysed by 2-oxoisovalerate dehydrogenase E1 component subunit alpha: 104599555, 104606714; 2-oxoisovalerate dehydrogenase E1 component subunit beta: 104597693.
3) [Dihydrolipoyllysine-residue (2-methylpropanoyl)transferase] S-(3-methylbutanoyl)dihydrolipoyllysine <=> 3-Methylbutanoyl-CoA + Enzyme N6-(dihydrolipoyl)lysine. 3-Methylbutanoyl-CoA + Enzyme N6-(dihydrolipoyl)lysine <=> CoA + [Dihydrolipoyllysine-residue (2-methylpropanoyl)transferase] S-(3-methylbutanoyl)dihydrolipoyllysine (R04097, EC 2.3.1.168). Catalysed by 2-oxoisovalerate dehydrogenase E2 component (dihydrolipoyl transacylase): BCE2 (104598904).
4) Enzyme N6-(dihydrolipoyl)lysine <=> Enzyme N6-(lipoyl)lysine. Reaction R07618 (104593915, 104593916, 104598802, 104605099), as in step 6 of module M00009.
5) From the product of step 3: 3-Methylbutanoyl-CoA <=> 3-Methylcrotonyl-CoA. 3-Methylbutanoyl-CoA + FAD <=> 3-Methylcrotonyl-CoA + FADH2 (R04095, EC 1.3.8.4, 1.3.8.7). Catalysed by acyl-CoA dehydrogenase: IBR3; isovaleryl-CoA dehydrogenase: IVD (104594804).
6) 3-Methylcrotonyl-CoA <=> 3-Methylglutaconyl-CoA. ATP + 3-Methylcrotonyl-CoA + HCO3- <=> ADP + Orthophosphate + 3-Methylglutaconyl-CoA (R04138, EC 6.4.1.4). Catalysed by 3-methylcrotonyl-CoA carboxylase alpha subunit: MCCA (104598643); 3-methylcrotonyl-CoA carboxylase beta subunit: MCCB (104606211).
7) 3-Methylglutaconyl-CoA <=> (S)-3-Hydroxy-3-methylglutaryl-CoA. (S)-3-Hydroxy-3-methylglutaryl-CoA <=> 3-Methylglutaconyl-CoA + H2O (R02085, EC 4.2.1.18). Catalysed by methylglutaconyl-CoA hydratase: 104598420.
8) (S)-3-Hydroxy-3-methylglutaryl-CoA <=> Acetoacetate. (S)-3-Hydroxy-3-methylglutaryl-CoA <=> Acetyl-CoA + Acetoacetate (R01360, EC 4.1.3.4). Catalysed by hydroxymethylglutaryl-CoA lyase: 104590270, 104607826.

## C5 isoprenoid biosynthesis, non-mevalonate pathway (module M00096, complete in this genome)
1) D-Glyceraldehyde 3-phosphate + Pyruvate <=> 1-Deoxy-D-xylulose 5-phosphate. Pyruvate + D-Glyceraldehyde 3-phosphate <=> 1-Deoxy-D-xylulose 5-phosphate + CO2 (R05636, EC 2.2.1.7). Catalysed by 1-deoxy-D-xylulose-5-phosphate synthase: 104588418, DXPS3 (104595318), 104613474.
2) 1-Deoxy-D-xylulose 5-phosphate <=> 2-C-Methyl-D-erythritol 4-phosphate. 2-C-Methyl-D-erythritol 4-phosphate + NADP+ <=> 1-Deoxy-D-xylulose 5-phosphate + NADPH + H+ (R05688, EC 1.1.1.267). Catalysed by 1-deoxy-D-xylulose-5-phosphate reductoisomerase: DXR (104587215).
3) 2-C-Methyl-D-erythritol 4-phosphate <=> 4-(Cytidine 5'-diphospho)-2-C-methyl-D-erythritol. 2-C-Methyl-D-erythritol 4-phosphate + CTP <=> 4-(Cytidine 5'-diphospho)-2-C-methyl-D-erythritol + Diphosphate (R05633, EC 2.7.7.60). Catalysed by 2-C-methyl-D-erythritol 4-phosphate cytidylyltransferase: ISPD (104593902).
4) 4-(Cytidine 5'-diphospho)-2-C-methyl-D-erythritol <=> 2-Phospho-4-(cytidine 5'-diphospho)-2-C-methyl-D-erythritol. 4-(Cytidine 5'-diphospho)-2-C-methyl-D-erythritol + ATP <=> 2-Phospho-4-(cytidine 5'-diphospho)-2-C-methyl-D-erythritol + ADP (R05634, EC 2.7.1.148). Catalysed by 4-diphosphocytidyl-2-C-methyl-D-erythritol kinase: CDPMEK (104593647).
5) 2-Phospho-4-(cytidine 5'-diphospho)-2-C-methyl-D-erythritol <=> 2-C-Methyl-D-erythritol 2,4-cyclodiphosphate. 2-Phospho-4-(cytidine 5'-diphospho)-2-C-methyl-D-erythritol <=> 2-C-Methyl-D-erythritol 2,4-cyclodiphosphate + CMP (R05637, EC 4.6.1.12). Catalysed by 2-C-methyl-D-erythritol 2,4-cyclodiphosphate synthase: ISPF (104600215).
6) 2-C-Methyl-D-erythritol 2,4-cyclodiphosphate <=> 1-Hydroxy-2-methyl-2-butenyl 4-diphosphate. 2-C-Methyl-D-erythritol 2,4-cyclodiphosphate + 2 Reduced ferredoxin <=> 1-Hydroxy-2-methyl-2-butenyl 4-diphosphate + H2O + 2 Oxidized ferredoxin (R08689, EC 1.17.7.1). Catalysed by (E)-4-hydroxy-3-methylbut-2-enyl-diphosphate synthase: HDS (104594845). Alternatively: 1-Hydroxy-2-methyl-2-butenyl 4-diphosphate + H2O + Oxidized flavodoxin <=> 2-C-Methyl-D-erythritol 2,4-cyclodiphosphate + Reduced flavodoxin (R10859, EC 1.17.7.3). Catalysed by (E)-4-hydroxy-3-methylbut-2-enyl-diphosphate synthase: HDS.
7) 1-Hydroxy-2-methyl-2-butenyl 4-diphosphate <=> Isopentenyl diphosphate. 1-Hydroxy-2-methyl-2-butenyl 4-diphosphate + 2 Reduced ferredoxin + 2 H+ <=> Isopentenyl diphosphate + 2 Oxidized ferredoxin + H2O (R05884, EC 1.17.7.4). Catalysed by 4-hydroxy-3-methylbut-2-en-1-yl diphosphate reductase: HDR (104595783).
8) Isopentenyl diphosphate <=> Dimethylallyl diphosphate (R01123, EC 5.3.3.2). Catalysed by isopentenyl-diphosphate Delta-isomerase: 104599644.

## Lysine biosynthesis, DAP aminotransferase pathway, aspartate => lysine (module M00527, complete in this genome)
1) L-Aspartate <=> 4-Phospho-L-aspartate. ATP + L-Aspartate <=> ADP + 4-Phospho-L-aspartate (R00480, EC 2.7.2.4). Catalysed by aspartate kinase: 104592765; bifunctional aspartokinase / homoserine dehydrogenase 1: 104603257, 104609119.
2) 4-Phospho-L-aspartate <=> L-Aspartate 4-semialdehyde. L-Aspartate 4-semialdehyde + Orthophosphate + NADP+ <=> 4-Phospho-L-aspartate + NADPH + H+ (R02291, EC 1.2.1.11). Catalysed by aspartate-semialdehyde dehydrogenase: 104611043, 104611656.
3) L-Aspartate 4-semialdehyde <=> (2S,4S)-4-Hydroxy-2,3,4,5-tetrahydrodipicolinate. L-Aspartate 4-semialdehyde + Pyruvate <=> (2S,4S)-4-Hydroxy-2,3,4,5-tetrahydrodipicolinate + H2O (R10147, EC 4.3.3.7). Catalysed by 4-hydroxy-tetrahydrodipicolinate synthase: 104610990, 104611865.
4) (2S,4S)-4-Hydroxy-2,3,4,5-tetrahydrodipicolinate <=> 2,3,4,5-Tetrahydrodipicolinate. 2,3,4,5-Tetrahydrodipicolinate + NAD+ + H2O <=> (2S,4S)-4-Hydroxy-2,3,4,5-tetrahydrodipicolinate + NADH + H+ (R04198, EC 1.17.1.8). Catalysed by 4-hydroxy-tetrahydrodipicolinate reductase: 104600380. Alternatively: 2,3,4,5-Tetrahydrodipicolinate + NADP+ + H2O <=> (2S,4S)-4-Hydroxy-2,3,4,5-tetrahydrodipicolinate + NADPH + H+ (R04199, EC 1.17.1.8). Catalysed by 4-hydroxy-tetrahydrodipicolinate reductase: 104600380.
5) 2,3,4,5-Tetrahydrodipicolinate <=> LL-2,6-Diaminoheptanedioate. LL-2,6-Diaminoheptanedioate + 2-Oxoglutarate <=> 2,3,4,5-Tetrahydrodipicolinate + L-Glutamate + H2O (R07613, EC 2.6.1.83). Catalysed by LL-diaminopimelate aminotransferase: 104600061, 104601815, 104605897, AGD2 (104609047).
6) LL-2,6-Diaminoheptanedioate <=> meso-2,6-Diaminoheptanedioate (R02735, EC 5.1.1.7). Catalysed by diaminopimelate epimerase: 104599281.
7) meso-2,6-Diaminoheptanedioate <=> L-Lysine. meso-2,6-Diaminoheptanedioate <=> L-Lysine + CO2 (R00451, EC 4.1.1.20). Catalysed by diaminopimelate decarboxylase: 104595632, 104601807.

## Deoxyribonucleotide biosynthesis, ADP/GDP/CDP/UDP => dATP/dGTP/dCTP/dUTP (module M00053, complete in this genome)
1) ADP <=> dADP. dADP + Thioredoxin disulfide + H2O <=> Thioredoxin + ADP (R02017, EC 1.17.4.1). Catalysed by ribonucleoside-diphosphate reductase subunit M1: 104589604, 104599944; ribonucleoside-diphosphate reductase subunit M2: 104591729, TSO2 (104592884), RNR2A (104612844).
2) dADP <=> dATP. ATP + dADP <=> ADP + dATP (R01137, EC 2.7.4.6). Catalysed by nucleoside-diphosphate kinase: 104591622, 104604801, 104610523.
3) New starting compound: GDP <=> dGDP. dGDP + Thioredoxin disulfide + H2O <=> GDP + Thioredoxin (R02019, EC 1.17.4.1). Catalysed by ribonucleoside-diphosphate reductase subunit M1: 104589604, 104599944; ribonucleoside-diphosphate reductase subunit M2: 104591729, TSO2, RNR2A.
4) dGDP <=> dGTP. ATP + dGDP <=> ADP + dGTP (R01857, EC 2.7.4.6). Catalysed by nucleoside-diphosphate kinase: 104591622, 104604801, 104610523.
5) New starting compound: CDP <=> dCDP. dCDP + Thioredoxin disulfide + H2O <=> Thioredoxin + CDP (R02024, EC 1.17.4.1). Catalysed by ribonucleoside-diphosphate reductase subunit M1: 104589604, 104599944; ribonucleoside-diphosphate reductase subunit M2: 104591729, TSO2, RNR2A.
6) dCDP <=> dCTP. ATP + dCDP <=> ADP + dCTP (R02326, EC 2.7.4.6). Catalysed by nucleoside-diphosphate kinase: 104591622, 104604801, 104610523.
7) New starting compound: UDP <=> dUDP. dUDP + Thioredoxin disulfide + H2O <=> Thioredoxin + UDP (R02018, EC 1.17.4.1). Catalysed by ribonucleoside-diphosphate reductase subunit M1: 104589604, 104599944; ribonucleoside-diphosphate reductase subunit M2: 104591729, TSO2, RNR2A.
8) dUDP <=> dUTP. ATP + dUDP <=> ADP + dUTP (R02331, EC 2.7.4.6). Catalysed by nucleoside-diphosphate kinase: 104591622, 104604801, 104610523.

## Ascorbate biosynthesis, plants, fructose-6P => ascorbate (module M00114, complete in this genome)
1) D-Fructose 6-phosphate <=> D-Mannose 6-phosphate. D-Mannose 6-phosphate <=> D-Fructose 6-phosphate (R00772, EC 5.3.1.8). Catalysed by mannose-6-phosphate isomerase: 104602920.
2) D-Mannose 6-phosphate <=> D-Mannose 1-phosphate (R01818, EC 5.4.2.8). Catalysed by phosphomannomutase: PMM (104596126), 104608742.
3) D-Mannose 1-phosphate <=> GDP-mannose. GTP + D-Mannose 1-phosphate <=> Diphosphate + GDP-mannose (R00885, EC 2.7.7.13). Catalysed by mannose-1-phosphate guanylyltransferase: 104596039, 104597092, 104601119, 104607977, 104610375.
4) GDP-mannose <=> GDP-L-galactose (R00889, EC 5.1.3.18). Catalysed by GDP-D-mannose 3', 5'-epimerase: 104602849, 104609581, 104613267.
5) GDP-L-galactose <=> beta-L-Galactose 1-phosphate. GDP-L-galactose + D-Mannose 1-phosphate <=> beta-L-Galactose 1-phosphate + GDP-mannose (R07678, EC 2.7.7.69). Catalysed by GDP-L-galactose phosphorylase: 104588033, 104588921, 104594070, 104601771, 104609968.
6) beta-L-Galactose 1-phosphate <=> L-Galactose. beta-L-Galactose 1-phosphate + H2O <=> L-Galactose + Orthophosphate (R07674, EC 3.1.3.93). Catalysed by inositol-phosphate phosphatase / L-galactose 1-phosphate phosphatase: 104594191, 104602512, VTC4 (104606566); inositol-phosphate phosphatase / L-galactose 1-phosphate phosphatase / histidinol-phosphatase: IMPL2.
7) L-Galactose <=> L-Galactono-1,4-lactone. L-Galactose + NAD+ <=> L-Galactono-1,4-lactone + NADH + H+ (R07675, EC 1.1.1.316). Catalysed by L-galactose dehydrogenase: 104607573.
8) L-Galactono-1,4-lactone <=> Ascorbate. L-Galactono-1,4-lactone + 2 Ferricytochrome c <=> Ascorbate + 2 Ferrocytochrome c + 2 H+ (R00640, EC 1.3.2.3). Catalysed by L-galactono-1,4-lactone dehydrogenase: GLDH (104608844).

## Methionine biosynthesis, aspartate => homoserine => methionine (module M00017, complete in this genome)
1) L-Aspartate <=> 4-Phospho-L-aspartate. Reaction R00480 (104592765, 104603257, 104609119), as in step 1 of module M00527.
2) 4-Phospho-L-aspartate <=> L-Aspartate 4-semialdehyde. Reaction R02291 (104611043, 104611656), as in step 2 of module M00527.
3) L-Aspartate 4-semialdehyde <=> L-Homoserine. L-Homoserine + NAD+ <=> L-Aspartate 4-semialdehyde + NADH + H+ (R01773, EC 1.1.1.3). Catalysed by bifunctional aspartokinase / homoserine dehydrogenase 1: 104603257, 104609119. Alternatively: L-Homoserine + NADP+ <=> L-Aspartate 4-semialdehyde + NADPH + H+ (R01775, EC 1.1.1.3). Catalysed by bifunctional aspartokinase / homoserine dehydrogenase 1: 104603257, 104609119.
4) L-Homoserine <=> O-Succinyl-L-homoserine. Reaction R01777. No gene is listed for this step.
5) O-Succinyl-L-homoserine <=> L-Cystathionine. Reaction R03260. No gene is listed for this step.
6) From the product of step 3: L-Homoserine <=> O-Phospho-L-homoserine. ATP + L-Homoserine <=> ADP + O-Phospho-L-homoserine (R01771, EC 2.7.1.39). Catalysed by homoserine kinase: 104585877, HSK (104589962).
7) O-Phospho-L-homoserine <=> L-Cystathionine. O-Phospho-L-homoserine + L-Cysteine <=> L-Cystathionine + Orthophosphate (R13363, EC 2.5.1.160). Catalysed by plant cystathionine gamma-synthase: MTO1 (104598107).
8) L-Cystathionine <=> L-Homocysteine. L-Cystathionine + H2O <=> L-Homocysteine + Ammonia + Pyruvate (R01286, EC 4.4.1.13). Catalysed by cysteine-S-conjugate beta-lyase: 104606033, 104611306.
9) L-Homocysteine <=> L-Methionine. 5-Methyltetrahydropteroyltri-L-glutamate + L-Homocysteine <=> Tetrahydropteroyltri-L-glutamate + L-Methionine (R04405, EC 2.1.1.14). Catalysed by 5-methyltetrahydropteroyltriglutamate--homocysteine methyltransferase: 104586745, 104590884, 104604132.

## Gibberellin A12 biosynthesis, plants, GAPP => GA12 (module M00927, complete in this genome)
1) Geranylgeranyl diphosphate <=> ent-Copalyl diphosphate (R02068, EC 5.5.1.13). Catalysed by ent-copalyl diphosphate synthase: 104596661, 104611948.
2) ent-Copalyl diphosphate <=> ent-Kaurene. ent-Copalyl diphosphate <=> ent-Kaurene + Diphosphate (R05092, EC 4.2.3.19). Catalysed by ent-kaurene synthase: GA2 (104599747).
3) ent-Kaurene <=> Kaur-16-en-18-ol. ent-Kaurene + [Reduced NADPH---hemoprotein reductase] + Oxygen <=> Kaur-16-en-18-ol + [Oxidized NADPH---hemoprotein reductase] + H2O (R06291, EC 1.14.14.86). Catalysed by ent-kaurene oxidase: GA3 (104595848).
4) Kaur-16-en-18-ol <=> Kaur-16-en-18-al. Kaur-16-en-18-ol + [Reduced NADPH---hemoprotein reductase] + Oxygen <=> Kaur-16-en-18-al + [Oxidized NADPH---hemoprotein reductase] + 2 H2O (R06292, EC 1.14.14.86). Catalysed by ent-kaurene oxidase: GA3.
5) Kaur-16-en-18-al <=> Kaur-16-en-18-oic acid. Kaur-16-en-18-al + [Reduced NADPH---hemoprotein reductase] + Oxygen <=> Kaur-16-en-18-oic acid + [Oxidized NADPH---hemoprotein reductase] + H2O (R06293, EC 1.14.14.86). Catalysed by ent-kaurene oxidase: GA3.
6) Kaur-16-en-18-oic acid <=> ent-7alpha-Hydroxykaur-16-en-19-oic acid. Kaur-16-en-18-oic acid + [Reduced NADPH---hemoprotein reductase] + Oxygen <=> ent-7alpha-Hydroxykaur-16-en-19-oic acid + [Oxidized NADPH---hemoprotein reductase] + H2O (R06294, EC 1.14.14.107). Catalysed by ent-kaurenoic acid monooxygenase: 104606451, 104610396.
7) ent-7alpha-Hydroxykaur-16-en-19-oic acid <=> Gibberellin A12 aldehyde. ent-7alpha-Hydroxykaur-16-en-19-oic acid + [Reduced NADPH---hemoprotein reductase] + Oxygen <=> Gibberellin A12 aldehyde + [Oxidized NADPH---hemoprotein reductase] + 2 H2O (R06295, EC 1.14.14.107). Catalysed by ent-kaurenoic acid monooxygenase: 104606451, 104610396.
8) Gibberellin A12 aldehyde <=> Gibberellin A12. Gibberellin A12 aldehyde + [Reduced NADPH---hemoprotein reductase] + Oxygen <=> Gibberellin A12 + [Oxidized NADPH---hemoprotein reductase] + H2O (R06297, EC 1.14.14.107). Catalysed by ent-kaurenoic acid monooxygenase: 104606451, 104610396.

## Gibberellin A4/A1 biosynthesis, plants, GA12/GA53 => GA4/GA1 (module M00928, complete in this genome)
1) Gibberellin A12 <=> Gibberellin A15 open lactone. Gibberellin A12 + 2-Oxoglutarate + Oxygen <=> Gibberellin A15 open lactone + Succinate + CO2 (R06322, EC 1.14.11.12). Catalysed by gibberellin-44 dioxygenase: 104596232, 104605857, 104606699, 104608354.
2) Gibberellin A15 open lactone <=> Gibberellin A24. Gibberellin A15 open lactone + 2-Oxoglutarate + Oxygen <=> Gibberellin A24 + Succinate + CO2 + H2O (R06323, EC 1.14.11.12). Catalysed by gibberellin-44 dioxygenase: 104596232, 104605857, 104606699, 104608354.
3) Gibberellin A24 <=> Gibberellin A9. Gibberellin A24 <=> Gibberellin A9 + CO2 (R06326, EC 1.14.11.12). Catalysed by gibberellin-44 dioxygenase: 104596232, 104605857, 104606699, 104608354.
4) Gibberellin A9 <=> Gibberellin A4. Gibberellin A9 + 2-Oxoglutarate + Oxygen <=> Gibberellin A4 + Succinate + CO2 (R06336, EC 1.14.11.15). Catalysed by gibberellin 3beta-dioxygenase: 104592306, 104592309, 104595272, 104595273.
5) New starting compound: Gibberellin A53 <=> Gibberellin A44 diacid. Gibberellin A53 + 2-Oxoglutarate + Oxygen <=> Gibberellin A44 diacid + Succinate + CO2 (R05097, EC 1.14.11.12). Catalysed by gibberellin-44 dioxygenase: 104596232, 104605857, 104606699, 104608354.
6) Gibberellin A44 diacid <=> Gibberellin A19. Gibberellin A44 diacid + 2-Oxoglutarate + Oxygen <=> Gibberellin A19 + Succinate + CO2 + H2O (R03806, EC 1.14.11.12). Catalysed by gibberellin-44 dioxygenase: 104596232, 104605857, 104606699, 104608354.
7) Gibberellin A19 <=> Gibberellin A20. Gibberellin A19 + 2 2-Oxoglutarate + 2 Oxygen <=> Gibberellin A20 + 3 CO2 + 2 Succinate + H2O (R03807, EC 1.14.11.12). Catalysed by gibberellin-44 dioxygenase: 104596232, 104605857, 104606699, 104608354.
8) Gibberellin A20 <=> Gibberellin A1. Gibberellin A20 + 2-Oxoglutarate + Oxygen <=> Gibberellin A1 + Succinate + CO2 (R03009, EC 1.14.11.15). Catalysed by gibberellin 3beta-dioxygenase: 104592306, 104592309, 104595272, 104595273.

## Shikimate pathway, phosphoenolpyruvate + erythrose-4P => chorismate (module M00022, complete in this genome)
1) Phosphoenolpyruvate + D-Erythrose 4-phosphate <=> 2-Dehydro-3-deoxy-D-arabino-heptonate 7-phosphate. Phosphoenolpyruvate + D-Erythrose 4-phosphate + H2O <=> 2-Dehydro-3-deoxy-D-arabino-heptonate 7-phosphate + Orthophosphate (R01826, EC 2.5.1.54). Catalysed by 3-deoxy-7-phosphoheptulonate synthase: 104604561, 104606377, 104608661.
2) 2-Dehydro-3-deoxy-D-arabino-heptonate 7-phosphate <=> 3-Dehydroquinate. 2-Dehydro-3-deoxy-D-arabino-heptonate 7-phosphate <=> 3-Dehydroquinate + Orthophosphate (R03083, EC 4.2.3.4). Catalysed by 3-dehydroquinate synthase: 104599575, 104606748.
3) 3-Dehydroquinate <=> 3-Dehydroshikimate. 3-Dehydroquinate <=> 3-Dehydroshikimate + H2O (R03084, EC 4.2.1.10). Catalysed by 3-dehydroquinate dehydratase / shikimate dehydrogenase: 104585665, MEE32 (104588429).
